output_pathwaytools_IAI1 (PaulineGHG/aucomana): thiamine formation from pyrithiamine and oxythiamine (yeast)
Organism: an organism or community that the file does not name
4 reactions and 4 genes.

1. bifunctional hydroxy-methylpyrimidine kinase and hydroxy-phosphomethylpyrimidine kinase (OHMETPYRKIN-RXN)
   ATP + 4-amino-2-methyl-5-pyrimidinemethanol => H+ + ADP + 4-amino-2-methyl-5-(phosphooxymethyl)pyrimidine  (cytosol)
   Genes: (ECIAI1_2476) or (ECIAI1_2177)

2. bifunctional hydroxy-methylpyrimidine kinase and hydroxy-phosphomethylpyrimidine kinase (PYRIMSYN3-RXN)
   4-amino-2-methyl-5-(phosphooxymethyl)pyrimidine + ATP => 4-amino-2-methyl-5-(diphosphooxymethyl)pyrimidine + ADP  (cytosol)
   Genes: ECIAI1_2177

3. thiamin phosphate synthase (thiamin phosphate pyrophosphorylase) (THI-P-SYN-RXN)
   4-methyl-5-(2-phosphooxyethyl)thiazole + 4-amino-2-methyl-5-(diphosphooxymethyl)pyrimidine + H+ => thiamine phosphate + diphosphate  (cytosol)
   Genes: ECIAI1_4208

4. hydoxyethylthiazole kinase (THIAZOLSYN3-RXN)
   ATP + 5-(2-hydroxyethyl)-4-methylthiazole => H+ + ADP + 4-methyl-5-(2-phosphooxyethyl)thiazole  (cytosol)
   Genes: ECIAI1_2178